A KEGG organism pathway
Organism: Leucobacter denitrificans (Prokaryotes > Bacteria > Actinomycetota > Leucobacter) (part 2 of 5)
The steps and any description are KEGG's general ones. This genome's genes are matched to them by orthology.

Reaction sequence 17:
Step 5: Dephospho-CoA <=> CoA. ATP + Dephospho-CoA <=> ADP + CoA (R00130, EC 2.7.1.24). Catalysed by dephospho-CoA kinase: H9L06_02770.

Reaction sequence 18:
Step 1: IMP <=> N6-(1,2-Dicarboxyethyl)-AMP. GTP + IMP + L-Aspartate <=> GDP + Orthophosphate + N6-(1,2-Dicarboxyethyl)-AMP (R01135, EC 6.3.4.4). Catalysed by adenylosuccinate synthase: H9L06_08445.
Step 2: N6-(1,2-Dicarboxyethyl)-AMP <=> AMP. N6-(1,2-Dicarboxyethyl)-AMP <=> Fumarate + AMP (R01083, EC 4.3.2.2). Catalysed by adenylosuccinate lyase: purB.
Step 3: AMP <=> ADP. ATP + AMP <=> 2 ADP (R00127, EC 2.7.4.3). Catalysed by adenylate kinase: H9L06_04125.
Step 4: ADP <=> ATP. ATP + NDP <=> ADP + Nucleoside triphosphate (R00331, EC 2.7.4.6). Catalysed by nucleoside-diphosphate kinase: ndk.

Reaction sequence 19 (genes listed for only part of it):
Step 1: L-Histidine <=> Urocanate. L-Histidine <=> Urocanate + Ammonia (R01168, EC 4.3.1.3). Catalysed by histidine ammonia-lyase: hutH (H9L06_03850).
Step 2: Urocanate <=> 4-Imidazolone-5-propanoate. 4-Imidazolone-5-propanoate <=> Urocanate + H2O (R02914, EC 4.2.1.49). Catalysed by urocanate hydratase: H9L06_03835.
Step 3: 4-Imidazolone-5-propanoate <=> N-Formimino-L-glutamate. 4-Imidazolone-5-propanoate + H2O <=> N-Formimino-L-glutamate (R02288, EC 3.5.2.7). Catalysed by imidazolonepropionase: H9L06_03840.
Step 4: N-Formimino-L-glutamate <=> N-Formyl-L-glutamate. Reaction R02286. No gene is listed for this step.
Step 5: N-Formyl-L-glutamate <=> L-Glutamate. Reaction R00525. No gene is listed for this step.
Alternative to steps 4-5: N-Formimino-L-glutamate <=> L-Glutamate. N-Formimino-L-glutamate + H2O <=> L-Glutamate + Formamide (R02285, EC 3.5.3.8). Catalysed by formiminoglutamase: H9L06_03855.

Reaction sequence 20:
Step 1: Glycine + Lipoylprotein <=> [Protein]-S8-aminomethyldihydrolipoyllysine + CO2 (R03425, EC 1.4.4.2). Catalysed by glycine cleavage system P protein (glycine dehydrogenase): gcvP (H9L06_04310).
Step 2: [Protein]-S8-aminomethyldihydrolipoyllysine + Tetrahydrofolate <=> Dihydrolipoylprotein + 5,10-Methylenetetrahydrofolate + Ammonia (R04125, EC 2.1.2.10). Catalysed by glycine cleavage system T protein (aminomethyltransferase): gcvT (H9L06_04305).
Step 3: Dihydrolipoylprotein <=> Lipoylprotein. Dihydrolipoylprotein + NAD+ <=> Lipoylprotein + NADH + H+ (R03815, EC 1.8.1.4). Catalysed by dihydrolipoyl dehydrogenase: lpdA.
Step 4: From the substrate of step 2: Glycine + Tetrahydrofolate <=> Ammonia + 5,10-Methylenetetrahydrofolate. Glycine + Tetrahydrofolate + NAD+ <=> 5,10-Methylenetetrahydrofolate + Ammonia + CO2 + NADH + H+ (R01221, EC 1.4.1.27). Catalysed by glycine cleavage system P protein (glycine dehydrogenase): gcvP; dihydrolipoyl dehydrogenase: lpdA; glycine cleavage system T protein (aminomethyltransferase): gcvT; glycine cleavage system H protein: gcvH (H9L06_04300).

Reaction sequence 21:
Step 1: 3-Methyl-2-oxobutanoic acid + Acetyl-CoA <=> alpha-Isopropylmalate. alpha-Isopropylmalate + CoA <=> Acetyl-CoA + 3-Methyl-2-oxobutanoic acid + H2O (R01213, EC 2.3.3.13). Catalysed by 2-isopropylmalate synthase: leuA (H9L06_01610).
Step 2: alpha-Isopropylmalate => (2R,3S)-3-Isopropylmalate. alpha-Isopropylmalate <=> 2-Isopropylmaleate + H2O (R03968, EC 4.2.1.33). Catalysed by 3-isopropylmalate/(R)-2-methylmalate dehydratase large subunit: leuC (H9L06_01215); 3-isopropylmalate/(R)-2-methylmalate dehydratase small subunit: leuD (H9L06_01220). Then: (2R,3S)-3-Isopropylmalate <=> 2-Isopropylmaleate + H2O (R04001, EC 4.2.1.33). Catalysed by 3-isopropylmalate/(R)-2-methylmalate dehydratase large subunit: leuC; 3-isopropylmalate/(R)-2-methylmalate dehydratase small subunit: leuD.
Step 3: (2R,3S)-3-Isopropylmalate <=> 4-Methyl-2-oxopentanoate. (2R,3S)-3-Isopropylmalate + NAD+ <=> (2S)-2-Isopropyl-3-oxosuccinate + NADH + H+ (R04426, EC 1.1.1.85). Catalysed by 3-isopropylmalate dehydrogenase: H9L06_03220. Then: 4-Methyl-2-oxopentanoate + CO2 <=> (2S)-2-Isopropyl-3-oxosuccinate (R01652). Non-enzymatic.

Reaction sequence 22:
Step 1: Dimethylallyl diphosphate + Isopentenyl diphosphate <=> Geranyl diphosphate. Dimethylallyl diphosphate + Isopentenyl diphosphate <=> Diphosphate + Geranyl diphosphate (R01658, EC 2.5.1.1). Catalysed by geranylgeranyl diphosphate synthase, type I: H9L06_03065; geranylgeranyl diphosphate synthase, type II: H9L06_09855.
Step 2: Geranyl diphosphate + Isopentenyl diphosphate <=> trans,trans-Farnesyl diphosphate. Geranyl diphosphate + Isopentenyl diphosphate <=> Diphosphate + trans,trans-Farnesyl diphosphate (R02003, EC 2.5.1.10). Catalysed by geranylgeranyl diphosphate synthase, type I: H9L06_03065; geranylgeranyl diphosphate synthase, type II: H9L06_09855.
Step 3: trans,trans-Farnesyl diphosphate + Isopentenyl diphosphate <=> Geranylgeranyl diphosphate. trans,trans-Farnesyl diphosphate + Isopentenyl diphosphate <=> Diphosphate + Geranylgeranyl diphosphate (R02061, EC 2.5.1.29). Catalysed by geranylgeranyl diphosphate synthase, type I: H9L06_03065; geranylgeranyl diphosphate synthase, type II: H9L06_09855.

Reaction sequence 23:
Step 1: L-Glutamate <=> L-Glutamyl 5-phosphate. ATP + L-Glutamate <=> ADP + L-Glutamyl 5-phosphate (R00239, EC 2.7.2.11). Catalysed by glutamate 5-kinase: proB (H9L06_02740).
Step 2: L-Glutamyl 5-phosphate <=> L-Glutamate 5-semialdehyde. L-Glutamate 5-semialdehyde + Orthophosphate + NADP+ <=> L-Glutamyl 5-phosphate + NADPH + H+ (R03313, EC 1.2.1.41). Catalysed by glutamate-5-semialdehyde dehydrogenase: H9L06_02735.
Step 3: L-Glutamate 5-semialdehyde <=> (S)-1-Pyrroline-5-carboxylate. L-Glutamate 5-semialdehyde <=> (S)-1-Pyrroline-5-carboxylate + H2O (R03314). Non-enzymatic.
Step 4: (S)-1-Pyrroline-5-carboxylate <=> L-Proline. L-Proline + NADP+ <=> (S)-1-Pyrroline-5-carboxylate + NADPH + H+ (R01251, EC 1.5.1.2). Catalysed by pyrroline-5-carboxylate reductase: proC (H9L06_08725).

Reaction sequence 24:
Step 1: Carbamoyl phosphate + L-Ornithine <=> L-Citrulline. Carbamoyl phosphate + L-Ornithine <=> Orthophosphate + L-Citrulline (R01398, EC 2.1.3.3). Catalysed by ornithine carbamoyltransferase: argF (H9L06_10325).
Step 2: L-Citrulline + L-Aspartate <=> N-(L-Arginino)succinate. ATP + L-Citrulline + L-Aspartate <=> AMP + Diphosphate + N-(L-Arginino)succinate (R01954, EC 6.3.4.5). Catalysed by argininosuccinate synthase: argG (H9L06_03795).
Step 3: N-(L-Arginino)succinate <=> L-Arginine + Fumarate. N-(L-Arginino)succinate <=> Fumarate + L-Arginine (R01086, EC 4.3.2.1). Catalysed by argininosuccinate lyase: argH (H9L06_10330).

Reaction sequence 25:
Step 1: L-Serine <=> O-Acetyl-L-serine. L-Serine + Acetyl-CoA <=> O-Acetyl-L-serine + CoA (R00586, EC 2.3.1.30). Catalysed by serine O-acetyltransferase: H9L06_05385, cysE (H9L06_11070).
Step 2: O-Acetyl-L-serine + Hydrogen sulfide <=> L-Cysteine. O-Acetyl-L-serine + Hydrogen sulfide <=> L-Cysteine + Acetate (R00897, EC 2.5.1.47). Catalysed by cysteine synthase: cysK (H9L06_11075).

Reaction sequence 26:
Step 1: Acetyl-CoA <=> Acetyl phosphate. Acetyl-CoA + Orthophosphate <=> CoA + Acetyl phosphate (R00230, EC 2.3.1.8). Catalysed by phosphate acetyltransferase: pta (H9L06_05155).
Step 2: Acetyl phosphate <=> Acetate. ATP + Acetate <=> ADP + Acetyl phosphate (R00315, EC 2.7.2.1). Catalysed by acetate kinase: H9L06_05150.

Reaction sequence 27:
Step 1: L-Proline <=> (S)-1-Pyrroline-5-carboxylate. L-Proline + Quinone <=> (S)-1-Pyrroline-5-carboxylate + Hydroquinone (R01253, EC 1.5.5.2). Catalysed by RHH-type transcriptional regulator, proline utilization regulon repressor / proline dehydrogenase / delta 1-pyrroline-5-carboxylate dehydrogenase: H9L06_08250, H9L06_09370.
Step 2: (S)-1-Pyrroline-5-carboxylate <=> L-Glutamate 5-semialdehyde. L-Glutamate 5-semialdehyde <=> (S)-1-Pyrroline-5-carboxylate + H2O (R03314). Non-enzymatic.
Step 3: L-Glutamate 5-semialdehyde <=> L-Glutamate. L-Glutamate 5-semialdehyde + NADP+ + H2O <=> L-Glutamate + NADPH + H+ (R13148, EC 1.2.1.88). Catalysed by RHH-type transcriptional regulator, proline utilization regulon repressor / proline dehydrogenase / delta 1-pyrroline-5-carboxylate dehydrogenase: H9L06_08250, H9L06_09370.

Reaction sequence 28:
Step 1: UDP-glucose <=> UDP-alpha-D-galactose (R00291, EC 5.1.3.2). Catalysed by UDP-glucose 4-epimerase: galE (H9L06_09085).
Step 2: UDP-alpha-D-galactose <=> UDP-alpha-D-galactofuranose (R00505, EC 5.4.99.9). Catalysed by UDP-galactopyranose mutase: glf (H9L06_09230).

Reaction sequence 29 (genes listed for only part of it):
Step 1: Palmitoyl-CoA <=> trans-Hexadec-2-enoyl-CoA. Palmitoyl-CoA + FAD <=> trans-Hexadec-2-enoyl-CoA + FADH2 (R01279, EC 1.3.3.6, 1.3.8.7). Catalysed by acyl-CoA oxidase: H9L06_09675; acyl-CoA dehydrogenase: H9L06_11220.
Step 2: trans-Hexadec-2-enoyl-CoA <=> (S)-3-Hydroxyhexadecanoyl-CoA. (S)-3-Hydroxyhexadecanoyl-CoA <=> trans-Hexadec-2-enoyl-CoA + H2O (R04738, EC 4.2.1.17). Catalysed by enoyl-CoA hydratase: H9L06_00245.
Step 3: (S)-3-Hydroxyhexadecanoyl-CoA <=> 3-Oxopalmitoyl-CoA. Reaction R04737. No gene is listed for this step.
Step 4: 3-Oxopalmitoyl-CoA <=> Tetradecanoyl-CoA + Acetyl-CoA. Tetradecanoyl-CoA + Acetyl-CoA <=> CoA + 3-Oxopalmitoyl-CoA (R03991, EC 2.3.1.16). Catalysed by acetyl-CoA acyltransferase: H9L06_02030.
Step 5: Tetradecanoyl-CoA <=> trans-Tetradec-2-enoyl-CoA. Tetradecanoyl-CoA + FAD <=> trans-Tetradec-2-enoyl-CoA + FADH2 (R03990, EC 1.3.3.6, 1.3.8.7). Catalysed by acyl-CoA oxidase: H9L06_09675; acyl-CoA dehydrogenase: H9L06_11220.
Step 6: trans-Tetradec-2-enoyl-CoA <=> (S)-3-Hydroxytetradecanoyl-CoA. (S)-3-Hydroxytetradecanoyl-CoA <=> trans-Tetradec-2-enoyl-CoA + H2O (R04740, EC 4.2.1.17). Catalysed by enoyl-CoA hydratase: H9L06_00245.
Step 7: (S)-3-Hydroxytetradecanoyl-CoA <=> 3-Oxotetradecanoyl-CoA. Reaction R04739. No gene is listed for this step.
Step 8: 3-Oxotetradecanoyl-CoA <=> Lauroyl-CoA + Acetyl-CoA. Lauroyl-CoA + Acetyl-CoA <=> CoA + 3-Oxotetradecanoyl-CoA (R03858, EC 2.3.1.16). Catalysed by acetyl-CoA acyltransferase: H9L06_02030.
Step 9: Lauroyl-CoA <=> 2-trans-Dodecenoyl-CoA. Lauroyl-CoA + FAD <=> 2-trans-Dodecenoyl-CoA + FADH2 (R03857, EC 1.3.3.6, 1.3.8.7). Catalysed by acyl-CoA oxidase: H9L06_09675; acyl-CoA dehydrogenase: H9L06_11220.
Step 10: 2-trans-Dodecenoyl-CoA <=> (S)-3-Hydroxydodecanoyl-CoA. (S)-3-Hydroxydodecanoyl-CoA <=> 2-trans-Dodecenoyl-CoA + H2O (R04170, EC 4.2.1.17). Catalysed by enoyl-CoA hydratase: H9L06_00245.
Step 11: (S)-3-Hydroxydodecanoyl-CoA <=> 3-Oxododecanoyl-CoA. Reaction R04741. No gene is listed for this step.
Step 12: 3-Oxododecanoyl-CoA <=> Decanoyl-CoA + Acetyl-CoA. Decanoyl-CoA + Acetyl-CoA <=> CoA + 3-Oxododecanoyl-CoA (R04742, EC 2.3.1.16). Catalysed by acetyl-CoA acyltransferase: H9L06_02030.
Step 13: Decanoyl-CoA <=> trans-Dec-2-enoyl-CoA. Decanoyl-CoA + FAD <=> trans-Dec-2-enoyl-CoA + FADH2 (R04754, EC 1.3.3.6, 1.3.8.7). Catalysed by acyl-CoA oxidase: H9L06_09675; acyl-CoA dehydrogenase: H9L06_11220.
Step 14: trans-Dec-2-enoyl-CoA <=> (S)-Hydroxydecanoyl-CoA. (S)-Hydroxydecanoyl-CoA <=> trans-Dec-2-enoyl-CoA + H2O (R04744, EC 4.2.1.17). Catalysed by enoyl-CoA hydratase: H9L06_00245.
Step 15: (S)-Hydroxydecanoyl-CoA <=> 3-Oxodecanoyl-CoA. Reaction R04743. No gene is listed for this step.
Step 16: 3-Oxodecanoyl-CoA <=> Octanoyl-CoA + Acetyl-CoA. Octanoyl-CoA + Acetyl-CoA <=> CoA + 3-Oxodecanoyl-CoA (R03778, EC 2.3.1.16). Catalysed by acetyl-CoA acyltransferase: H9L06_02030.
Step 17: Octanoyl-CoA <=> trans-Oct-2-enoyl-CoA. Octanoyl-CoA + FAD <=> trans-Oct-2-enoyl-CoA + FADH2 (R03777, EC 1.3.3.6, 1.3.8.7). Catalysed by acyl-CoA oxidase: H9L06_09675; acyl-CoA dehydrogenase: H9L06_11220.
Step 18: trans-Oct-2-enoyl-CoA <=> (S)-3-Hydroxyoctanoyl-CoA. (S)-3-Hydroxyoctanoyl-CoA <=> trans-Oct-2-enoyl-CoA + H2O (R04746, EC 4.2.1.17). Catalysed by enoyl-CoA hydratase: H9L06_00245.
Step 19: (S)-3-Hydroxyoctanoyl-CoA <=> 3-Oxooctanoyl-CoA. Reaction R04745. No gene is listed for this step.
Step 20: 3-Oxooctanoyl-CoA <=> Hexanoyl-CoA + Acetyl-CoA. Hexanoyl-CoA + Acetyl-CoA <=> CoA + 3-Oxooctanoyl-CoA (R04747, EC 2.3.1.16). Catalysed by acetyl-CoA acyltransferase: H9L06_02030.
Step 21: Hexanoyl-CoA <=> trans-Hex-2-enoyl-CoA. Hexanoyl-CoA + FAD <=> trans-Hex-2-enoyl-CoA + FADH2 (R04751, EC 1.3.3.6, 1.3.8.7). Catalysed by acyl-CoA oxidase: H9L06_09675; acyl-CoA dehydrogenase: H9L06_11220.
Step 22: trans-Hex-2-enoyl-CoA <=> (S)-Hydroxyhexanoyl-CoA. (S)-Hydroxyhexanoyl-CoA <=> trans-Hex-2-enoyl-CoA + H2O (R04749, EC 4.2.1.17). Catalysed by enoyl-CoA hydratase: H9L06_00245.
Step 23: (S)-Hydroxyhexanoyl-CoA <=> 3-Oxohexanoyl-CoA. Reaction R04748. No gene is listed for this step.
Step 24: 3-Oxohexanoyl-CoA <=> Butanoyl-CoA + Acetyl-CoA. Acetyl-CoA + Butanoyl-CoA <=> CoA + 3-Oxohexanoyl-CoA (R01177, EC 2.3.1.16, 2.3.1.9). Catalysed by acetyl-CoA C-acetyltransferase: H9L06_00945, H9L06_06410, H9L06_07815; acetyl-CoA acyltransferase: H9L06_02030.
Step 25: Butanoyl-CoA <=> Crotonoyl-CoA. Butanoyl-CoA + FAD <=> FADH2 + Crotonoyl-CoA (R01175, EC 1.3.3.6, 1.3.8.7). Catalysed by acyl-CoA oxidase: H9L06_09675; acyl-CoA dehydrogenase: H9L06_11220.
Step 26: Crotonoyl-CoA <=> (S)-3-Hydroxybutanoyl-CoA. (S)-3-Hydroxybutanoyl-CoA <=> Crotonoyl-CoA + H2O (R03026, EC 4.2.1.17). Catalysed by enoyl-CoA hydratase: H9L06_00245.
Step 27: (S)-3-Hydroxybutanoyl-CoA <=> Acetoacetyl-CoA. Reaction R01975. No gene is listed for this step.
Step 28: Acetoacetyl-CoA <=> Acetyl-CoA. 2 Acetyl-CoA <=> CoA + Acetoacetyl-CoA (R00238, EC 2.3.1.16, 2.3.1.9). Catalysed by acetyl-CoA C-acetyltransferase: H9L06_00945, H9L06_06410, H9L06_07815; acetyl-CoA acyltransferase: H9L06_02030.

Reaction sequence 30 (genes listed for only part of it):
Step 1: GTP <=> Formamidopyrimidine nucleoside triphosphate. GTP + H2O <=> Formamidopyrimidine nucleoside triphosphate (R00428, EC 3.5.4.16). Catalysed by GTP cyclohydrolase IA: H9L06_10770.
Step 2: Formamidopyrimidine nucleoside triphosphate <=> 2,5-Diaminopyrimidine nucleoside triphosphate. Formamidopyrimidine nucleoside triphosphate + H2O <=> 2,5-Diaminopyrimidine nucleoside triphosphate + Formate (R05046, EC 3.5.4.16). Catalysed by GTP cyclohydrolase IA: H9L06_10770.
Step 3: 2,5-Diaminopyrimidine nucleoside triphosphate <=> 2,5-Diamino-6-(5'-triphosphoryl-3',4'-trihydroxy-2'-oxopentyl)-amino-4-oxopyrimidine (R05048, EC 3.5.4.16). Catalysed by GTP cyclohydrolase IA: H9L06_10770.
Step 4: 2,5-Diamino-6-(5'-triphosphoryl-3',4'-trihydroxy-2'-oxopentyl)-amino-4-oxopyrimidine <=> 7,8-Dihydroneopterin 3'-triphosphate. 7,8-Dihydroneopterin 3'-triphosphate + H2O <=> 2,5-Diamino-6-(5'-triphosphoryl-3',4'-trihydroxy-2'-oxopentyl)-amino-4-oxopyrimidine (R04639, EC 3.5.4.16). Catalysed by GTP cyclohydrolase IA: H9L06_10770.
Step 5: 7,8-Dihydroneopterin 3'-triphosphate <=> Dihydroneopterin phosphate. Reaction R04638. No gene is listed for this step.
Step 6: Dihydroneopterin phosphate <=> 7,8-Dihydroneopterin. Reaction R04621. No gene is listed for this step.
Step 7: 7,8-Dihydroneopterin <=> 6-(Hydroxymethyl)-7,8-dihydropterin. Reaction R03504. No gene is listed for this step.
Step 8: 6-(Hydroxymethyl)-7,8-dihydropterin <=> 6-Hydroxymethyl-7,8-dihydropterin diphosphate. ATP + 6-(Hydroxymethyl)-7,8-dihydropterin <=> AMP + 6-Hydroxymethyl-7,8-dihydropterin diphosphate (R03503, EC 2.7.6.3). Catalysed by 2-amino-4-hydroxy-6-hydroxymethyldihydropteridine diphosphokinase: folK (H9L06_10780).
Step 9: From the product of step 7: 6-(Hydroxymethyl)-7,8-dihydropterin <=> Dihydropteroate. 6-(Hydroxymethyl)-7,8-dihydropterin + 4-Aminobenzoate <=> Dihydropteroate + H2O (R03066, EC 2.5.1.15). Catalysed by dihydropteroate synthase: folP (H9L06_07715), folP (H9L06_10775).
Step 10: From the product of step 8: 6-Hydroxymethyl-7,8-dihydropterin diphosphate <=> Dihydropteroate. 6-Hydroxymethyl-7,8-dihydropterin diphosphate + 4-Aminobenzoate <=> Diphosphate + Dihydropteroate (R03067, EC 2.5.1.15). Catalysed by dihydropteroate synthase: folP.
Step 11: Dihydropteroate <=> Dihydrofolate. ATP + Dihydropteroate + L-Glutamate <=> ADP + Orthophosphate + Dihydrofolate (R02237, EC 6.3.2.12, 6.3.2.17). Catalysed by dihydrofolate synthase / folylpolyglutamate synthase: H9L06_02230.
Step 12: Dihydrofolate <=> Tetrahydrofolate. Tetrahydrofolate + NAD+ <=> Dihydrofolate + NADH + H+ (R00936, EC 1.5.1.3). Catalysed by dihydrofolate reductase: H9L06_11560. Alternatively: Tetrahydrofolate + NADP+ <=> Dihydrofolate + NADPH + H+ (R00939, EC 1.5.1.3). Catalysed by dihydrofolate reductase: H9L06_11560.

Reaction sequence 31 (genes listed for only part of it):
Step 1: alpha-D-Glucose <=> alpha-D-Glucose 6-phosphate. Reaction R01786 or R02189 or R09085. No gene is listed for this step.
Step 2: alpha-D-Glucose 6-phosphate <=> D-Fructose 6-phosphate (R13199, EC 5.3.1.9). Catalysed by glucose-6-phosphate isomerase: H9L06_02310.
Step 3: D-Fructose 6-phosphate <=> D-Fructose 1,6-bisphosphate. ATP + D-Fructose 6-phosphate <=> ADP + D-Fructose 1,6-bisphosphate (R00756, EC 2.7.1.11). Catalysed by ATP-dependent phosphofructokinase / diphosphate-dependent phosphofructokinase: H9L06_10075.
Step 4: D-Fructose 1,6-bisphosphate <=> Glycerone phosphate + D-Glyceraldehyde 3-phosphate. Reaction R01068 (fbaA), as in step 7 of reaction sequence 5.
Step 5: Glycerone phosphate <=> D-Glyceraldehyde 3-phosphate. Reaction R01015 (H9L06_02295), as in step 6 of reaction sequence 5.
Step 6: D-Glyceraldehyde 3-phosphate <=> 3-Phospho-D-glyceroyl phosphate. Reaction R01061 (H9L06_01880, gap), as in step 5 of reaction sequence 5.
Step 7: 3-Phospho-D-glyceroyl phosphate <=> 3-Phospho-D-glycerate. Reaction R01512 (H9L06_02290), as in step 4 of reaction sequence 5.
Step 8: 3-Phospho-D-glycerate <=> 2-Phospho-D-glycerate. Reaction R01518 (H9L06_09640), as in step 3 of reaction sequence 5.
Step 9: 2-Phospho-D-glycerate <=> Phosphoenolpyruvate. Reaction R00658 (eno), as in step 2 of reaction sequence 5.
Step 10: Phosphoenolpyruvate <=> Pyruvate. ATP + Pyruvate <=> ADP + Phosphoenolpyruvate (R00200, EC 2.7.1.40). Catalysed by pyruvate kinase: pyk (H9L06_02810).

Reaction sequence 32 (genes listed for only part of it):
Step 1: L-Glutamate <=> L-Glutamyl-tRNA(Glu). tRNA(Glu) + L-Glutamate + ATP <=> L-Glutamyl-tRNA(Glu) + Diphosphate + AMP (R05578, EC 6.1.1.17). Catalysed by glutamyl-tRNA synthetase: gluQRS (H9L06_02645), H9L06_03190.
Step 2: L-Glutamyl-tRNA(Glu) <=> (S)-4-Amino-5-oxopentanoate. L-Glutamyl-tRNA(Glu) + NADPH + H+ <=> (S)-4-Amino-5-oxopentanoate + tRNA(Glu) + NADP+ (R04109, EC 1.2.1.70). Catalysed by glutamyl-tRNA reductase: H9L06_05020.
Step 3: (S)-4-Amino-5-oxopentanoate <=> 5-Aminolevulinate. 5-Aminolevulinate <=> (S)-4-Amino-5-oxopentanoate (R02272, EC 5.4.3.8). Catalysed by glutamate-1-semialdehyde 2,1-aminomutase: H9L06_04990, H9L06_06435.
Step 4: 5-Aminolevulinate <=> Porphobilinogen. 2 5-Aminolevulinate <=> Porphobilinogen + 2 H2O (R00036, EC 4.2.1.24). Catalysed by porphobilinogen synthase: hemB (H9L06_04995).
Step 5: Porphobilinogen <=> Hydroxymethylbilane. 4 Porphobilinogen + H2O <=> Hydroxymethylbilane + 4 Ammonia (R00084, EC 2.5.1.61). Catalysed by hydroxymethylbilane synthase: hemC (H9L06_05005).
Step 6: Hydroxymethylbilane <=> Uroporphyrinogen III. Hydroxymethylbilane <=> Uroporphyrinogen III + H2O (R03165, EC 4.2.1.75). Catalysed by uroporphyrinogen-III synthase: H9L06_05000, H9L06_06230.
Step 7: Uroporphyrinogen III <=> Coproporphyrinogen III. Uroporphyrinogen III <=> Coproporphyrinogen III + 4 CO2 (R03197, EC 4.1.1.37). Catalysed by uroporphyrinogen decarboxylase: hemE (H9L06_05015).
Step 8: Coproporphyrinogen III <=> Protoporphyrinogen IX. Reaction R03220 or R06895. No gene is listed for this step.
Step 9: Protoporphyrinogen IX <=> Protoporphyrin. Protoporphyrinogen IX + 3 Oxygen <=> Protoporphyrin + 3 Hydrogen peroxide (R03222, EC 1.3.3.4). Catalysed by protoporphyrinogen/coproporphyrinogen III oxidase: H9L06_05010.
Step 10: Protoporphyrin <=> Heme. Protoporphyrin + Fe2+ <=> Heme + 2 H+ (R00310, EC 4.98.1.1). Catalysed by protoporphyrin/coproporphyrin ferrochelatase: H9L06_01805.

Reaction sequence 33 (genes listed for only part of it):
Step 1: L-Glutamyl-tRNA(Glu) <=> (S)-4-Amino-5-oxopentanoate. Reaction R04109 (H9L06_05020), as in step 2 of reaction sequence 32.
Step 2: (S)-4-Amino-5-oxopentanoate <=> 5-Aminolevulinate. Reaction R02272 (H9L06_04990, H9L06_06435), as in step 3 of reaction sequence 32.
Step 3: 5-Aminolevulinate <=> Porphobilinogen. Reaction R00036 (hemB), as in step 4 of reaction sequence 32.
Step 4: Porphobilinogen <=> Hydroxymethylbilane. Reaction R00084 (hemC), as in step 5 of reaction sequence 32.
Step 5: Hydroxymethylbilane <=> Uroporphyrinogen III. Reaction R03165 (H9L06_05000, H9L06_06230), as in step 6 of reaction sequence 32.
Step 6: Uroporphyrinogen III <=> Coproporphyrinogen III. Reaction R03197 (hemE), as in step 7 of reaction sequence 32.
Step 7: Coproporphyrinogen III <=> Coproporphyrin III. Coproporphyrinogen III + 3 Oxygen <=> Coproporphyrin III + 3 Hydrogen peroxide (R04178, EC 1.3.3.15). Catalysed by protoporphyrinogen/coproporphyrinogen III oxidase: H9L06_05010.
Step 8: Coproporphyrin III <=> Fe-coproporphyrin III. Fe-coproporphyrin III + 2 H+ <=> Coproporphyrin III + Fe2+ (R11329, EC 4.99.1.9). Catalysed by protoporphyrin/coproporphyrin ferrochelatase: H9L06_01805.
Step 9: Fe-coproporphyrin III <=> Heme. Reaction R11522. No gene is listed for this step.

Reaction sequence 34 (genes listed for only part of it):
Step 1: GTP <=> 2,5-Diamino-6-(5-phospho-D-ribosylamino)pyrimidin-4(3H)-one. GTP + 4 H2O <=> Formate + 2,5-Diamino-6-(5-phospho-D-ribosylamino)pyrimidin-4(3H)-one + 2 Orthophosphate (R00425, EC 3.5.4.25). Catalysed by 3,4-dihydroxy 2-butanone 4-phosphate synthase / GTP cyclohydrolase II: ribA (H9L06_09390).
Step 2: 2,5-Diamino-6-(5-phospho-D-ribosylamino)pyrimidin-4(3H)-one <=> 5-Amino-6-(5'-phosphoribosylamino)uracil. Reaction R03459. No gene is listed for this step.
Step 3: 5-Amino-6-(5'-phosphoribosylamino)uracil <=> 5-Amino-6-(5'-phospho-D-ribitylamino)uracil. Reaction R03458. No gene is listed for this step.
Step 4: 5-Amino-6-(5'-phospho-D-ribitylamino)uracil <=> 5-Amino-6-(1-D-ribitylamino)uracil. 5-Amino-6-(5'-phospho-D-ribitylamino)uracil + H2O <=> 5-Amino-6-(1-D-ribitylamino)uracil + Orthophosphate (R07280, EC 3.1.3.104). Catalysed by 5-amino-6-(5-phospho-D-ribitylamino)uracil phosphatase: H9L06_07165.
Step 5: New starting compound: D-Ribulose 5-phosphate <=> L-3,4-Dihydroxybutan-2-one 4-phosphate. D-Ribulose 5-phosphate <=> L-3,4-Dihydroxybutan-2-one 4-phosphate + Formate (R07281, EC 4.1.99.12). Catalysed by 3,4-dihydroxy 2-butanone 4-phosphate synthase / GTP cyclohydrolase II: ribA.
Step 6: 5-Amino-6-(1-D-ribitylamino)uracil + L-3,4-Dihydroxybutan-2-one 4-phosphate <=> 6,7-Dimethyl-8-(D-ribityl)lumazine. 5-Amino-6-(1-D-ribitylamino)uracil + L-3,4-Dihydroxybutan-2-one 4-phosphate <=> 6,7-Dimethyl-8-(D-ribityl)lumazine + 2 H2O + Orthophosphate (R04457, EC 2.5.1.78). Catalysed by 6,7-dimethyl-8-ribityllumazine synthase: H9L06_09385.
Step 7: 6,7-Dimethyl-8-(D-ribityl)lumazine <=> Riboflavin. 2 6,7-Dimethyl-8-(D-ribityl)lumazine <=> Riboflavin + 5-Amino-6-(1-D-ribitylamino)uracil (R00066, EC 2.5.1.9). Catalysed by riboflavin synthase: H9L06_09395.
Step 8: Riboflavin <=> FMN. ATP + Riboflavin <=> ADP + FMN (R00549, EC 2.7.1.26). Catalysed by riboflavin kinase / FMN adenylyltransferase: H9L06_10065.
Step 9: FMN <=> FAD. ATP + FMN <=> Diphosphate + FAD (R00161, EC 2.7.7.2). Catalysed by riboflavin kinase / FMN adenylyltransferase: H9L06_10065.

Reaction sequence 35:
Step 1: L-Glutamine <=> Carbamoyl phosphate. 2 ATP + L-Glutamine + HCO3- + H2O <=> 2 ADP + Orthophosphate + L-Glutamate + Carbamoyl phosphate (R00575, EC 6.3.5.5). Catalysed by carbamoyl-phosphate synthase large subunit: carB (H9L06_01765); carbamoyl-phosphate synthase small subunit: carA (H9L06_01760).
Step 2: Carbamoyl phosphate <=> N-Carbamoyl-L-aspartate. Carbamoyl phosphate + L-Aspartate <=> Orthophosphate + N-Carbamoyl-L-aspartate (R01397, EC 2.1.3.2). Catalysed by aspartate carbamoyltransferase catalytic subunit: H9L06_01745.
Step 3: N-Carbamoyl-L-aspartate <=> (S)-Dihydroorotate. (S)-Dihydroorotate + H2O <=> N-Carbamoyl-L-aspartate (R01993, EC 3.5.2.3). Catalysed by dihydroorotase: H9L06_01750.
Step 4: (S)-Dihydroorotate <=> Orotate. (S)-Dihydroorotate + Quinone <=> Orotate + Hydroquinone (R01868, EC 1.3.5.2). Catalysed by dihydroorotate dehydrogenase: H9L06_02500.
Step 5: Orotate + 5-Phospho-alpha-D-ribose 1-diphosphate <=> Orotidine 5'-phosphate. Orotidine 5'-phosphate + Diphosphate <=> Orotate + 5-Phospho-alpha-D-ribose 1-diphosphate (R01870, EC 2.4.2.10). Catalysed by orotate phosphoribosyltransferase: H9L06_07125.
Step 6: Orotidine 5'-phosphate <=> UMP. Orotidine 5'-phosphate <=> UMP + CO2 (R00965, EC 4.1.1.23). Catalysed by orotidine-5'-phosphate decarboxylase: pyrF (H9L06_01770).

Reaction sequence 36 (genes listed for only part of it):
Step 1: L-Leucine <=> 4-Methyl-2-oxopentanoate. L-Leucine + 2-Oxoglutarate <=> 4-Methyl-2-oxopentanoate + L-Glutamate (R01090, EC 2.6.1.42). Catalysed by branched-chain amino acid aminotransferase: H9L06_03215.
Step 2: 4-Methyl-2-oxopentanoate + Enzyme N6-(lipoyl)lysine => [Dihydrolipoyllysine-residue (2-methylpropanoyl)transferase] S-(3-methylbutanoyl)dihydrolipoyllysine. 4-Methyl-2-oxopentanoate + Thiamin diphosphate <=> 3-Methyl-1-hydroxybutyl-ThPP + CO2 (R07601, EC 1.2.4.4). Catalysed by 2-oxoisovalerate dehydrogenase E1 component subunit alpha: H9L06_07940; 2-oxoisovalerate dehydrogenase E1 component subunit beta: H9L06_07945. Then: 3-Methyl-1-hydroxybutyl-ThPP + Enzyme N6-(lipoyl)lysine <=> [Dihydrolipoyllysine-residue (2-methylpropanoyl)transferase] S-(3-methylbutanoyl)dihydrolipoyllysine + Thiamin diphosphate (R07602, EC 1.2.4.4). Catalysed by 2-oxoisovalerate dehydrogenase E1 component subunit alpha: H9L06_07940; 2-oxoisovalerate dehydrogenase E1 component subunit beta: H9L06_07945.
Step 3: [Dihydrolipoyllysine-residue (2-methylpropanoyl)transferase] S-(3-methylbutanoyl)dihydrolipoyllysine <=> 3-Methylbutanoyl-CoA + Enzyme N6-(dihydrolipoyl)lysine. 3-Methylbutanoyl-CoA + Enzyme N6-(dihydrolipoyl)lysine <=> CoA + [Dihydrolipoyllysine-residue (2-methylpropanoyl)transferase] S-(3-methylbutanoyl)dihydrolipoyllysine (R04097, EC 2.3.1.168). Catalysed by 2-oxoisovalerate dehydrogenase E2 component (dihydrolipoyl transacylase): H9L06_07950.
Step 4: Enzyme N6-(dihydrolipoyl)lysine <=> Enzyme N6-(lipoyl)lysine. Reaction R07618 (lpdA), as in step 6 of reaction sequence 1.
Step 5: From the product of step 3: 3-Methylbutanoyl-CoA <=> 3-Methylcrotonyl-CoA. 3-Methylbutanoyl-CoA + FAD <=> 3-Methylcrotonyl-CoA + FADH2 (R04095, EC 1.3.8.7). Catalysed by acyl-CoA dehydrogenase: H9L06_11220.
Step 6: 3-Methylcrotonyl-CoA <=> 3-Methylglutaconyl-CoA. Reaction R04138. No gene is listed for this step.
Step 7: 3-Methylglutaconyl-CoA <=> (S)-3-Hydroxy-3-methylglutaryl-CoA. Reaction R02085. No gene is listed for this step.
Step 8: (S)-3-Hydroxy-3-methylglutaryl-CoA <=> Acetoacetate. Reaction R01360. No gene is listed for this step.

Reaction sequence 37 (genes listed for only part of it):
Step 1: Chorismate <=> Isochorismate (R01717, EC 5.4.4.2). Catalysed by menaquinone-specific isochorismate synthase: H9L06_07080.
Step 2: Isochorismate <=> 2-Succinyl-5-enolpyruvyl-6-hydroxy-3-cyclohexene-1-carboxylate. Isochorismate + 2-Oxoglutarate <=> 2-Succinyl-5-enolpyruvyl-6-hydroxy-3-cyclohexene-1-carboxylate + CO2 (R08165, EC 2.2.1.9). Catalysed by 2-succinyl-5-enolpyruvyl-6-hydroxy-3-cyclohexene-1-carboxylate synthase: menD (H9L06_07055).
Step 3: 2-Succinyl-5-enolpyruvyl-6-hydroxy-3-cyclohexene-1-carboxylate <=> (1R,6R)-6-Hydroxy-2-succinylcyclohexa-2,4-diene-1-carboxylate. Reaction R08166. No gene is listed for this step.
Step 4: (1R,6R)-6-Hydroxy-2-succinylcyclohexa-2,4-diene-1-carboxylate <=> 2-Succinylbenzoate. Reaction R04031. No gene is listed for this step.
Step 5: 2-Succinylbenzoate <=> 2-Succinylbenzoyl-CoA. ATP + 2-Succinylbenzoate + CoA <=> AMP + Diphosphate + 2-Succinylbenzoyl-CoA (R04030, EC 6.2.1.26). Catalysed by o-succinylbenzoate---CoA ligase: H9L06_07230.
Step 6: 2-Succinylbenzoyl-CoA <=> 1,4-Dihydroxy-2-naphthoyl-CoA. 2-Succinylbenzoyl-CoA <=> 1,4-Dihydroxy-2-naphthoyl-CoA + H2O (R07263, EC 4.1.3.36). Catalysed by naphthoate synthase: H9L06_07235.
Step 7: 1,4-Dihydroxy-2-naphthoyl-CoA <=> 1,4-Dihydroxy-2-naphthoate. Reaction R07262. No gene is listed for this step.
Step 8: 1,4-Dihydroxy-2-naphthoate + all-trans-Polyprenyl diphosphate <=> Demethylmenaquinol. all-trans-Polyprenyl diphosphate + 1,4-Dihydroxy-2-naphthoate <=> Demethylmenaquinol + Diphosphate + CO2 (R10757, EC 2.5.1.74). Catalysed by 1,4-dihydroxy-2-naphthoate polyprenyltransferase: H9L06_07225.
Step 9: Demethylmenaquinol <=> Menaquinol. Demethylmenaquinol + S-Adenosyl-L-methionine <=> Menaquinol + S-Adenosyl-L-homocysteine (R09736, EC 2.1.1.163). Catalysed by demethylmenaquinone methyltransferase / 2-methoxy-6-polyprenyl-1,4-benzoquinol methylase: H9L06_07085.

Reaction sequence 38 (genes listed for only part of it):
Step 1: L-Lysine <=> 5-Aminopentanamide. Reaction R00449. No gene is listed for this step.
Step 2: 5-Aminopentanamide <=> 5-Aminopentanoate. 5-Aminopentanamide + H2O <=> 5-Aminopentanoate + Ammonia (R02273, EC 3.5.1.30). Catalysed by 5-aminopentanamidase: H9L06_07140.
Step 3: 5-Aminopentanoate <=> 5-Oxopentanoate. 5-Aminopentanoate + 2-Oxoglutarate <=> 5-Oxopentanoate + L-Glutamate (R02274, EC 2.6.1.48). Catalysed by 4-aminobutyrate aminotransferase / (S)-3-amino-2-methylpropionate transaminase / 5-aminovalerate transaminase: gabT (H9L06_01270), H9L06_11150.
Step 4: 5-Oxopentanoate <=> Glutarate. 5-Oxopentanoate + NAD+ + H2O <=> Glutarate + NADH + H+ (R02401, EC 1.2.1.20). Catalysed by succinate-semialdehyde dehydrogenase / glutarate-semialdehyde dehydrogenase: H9L06_00825, H9L06_01275, H9L06_03525, H9L06_03820.
Step 5: Glutarate + 2-Oxoglutarate <=> (S)-2-Hydroxyglutarate + Succinate. Reaction R12216. No gene is listed for this step.
Step 6: (S)-2-Hydroxyglutarate <=> 2-Oxoglutarate. Reaction R12217. No gene is listed for this step.
Step 7: From the product of step 4: Glutarate <=> Glutaryl-CoA. Reaction R13035. No gene is listed for this step.
Step 8: Glutaryl-CoA <=> Crotonoyl-CoA. Glutaryl-CoA + Electron-transferring flavoprotein <=> Crotonoyl-CoA + Reduced electron-transferring flavoprotein + CO2 (R02488, EC 1.3.8.6). Catalysed by glutaryl-CoA dehydrogenase: H9L06_10305, H9L06_11215.
Step 9: Crotonoyl-CoA <=> (S)-3-Hydroxybutanoyl-CoA. Reaction R03026 (H9L06_00245), as in step 26 of reaction sequence 29.
Step 10: (S)-3-Hydroxybutanoyl-CoA <=> Acetoacetyl-CoA. Reaction R01975. No gene is listed for this step.
Step 11: Acetoacetyl-CoA <=> Acetyl-CoA. Reaction R00238 (H9L06_00945, H9L06_06410, H9L06_07815, H9L06_02030), as in step 28 of reaction sequence 29.

Reaction sequence 39:
Step 1: Phosphoenolpyruvate + D-Erythrose 4-phosphate <=> 2-Dehydro-3-deoxy-D-arabino-heptonate 7-phosphate. Phosphoenolpyruvate + D-Erythrose 4-phosphate + H2O <=> 2-Dehydro-3-deoxy-D-arabino-heptonate 7-phosphate + Orthophosphate (R01826, EC 2.5.1.54). Catalysed by 3-deoxy-7-phosphoheptulonate synthase: H9L06_03080.
Step 2: 2-Dehydro-3-deoxy-D-arabino-heptonate 7-phosphate <=> 3-Dehydroquinate. 2-Dehydro-3-deoxy-D-arabino-heptonate 7-phosphate <=> 3-Dehydroquinate + Orthophosphate (R03083, EC 4.2.3.4). Catalysed by 3-dehydroquinate synthase: H9L06_01695.

Name of this pathway: Metabolic pathways - Leucobacter denitrificans
KEGG pathway ldn01100
